L_lactis_3A (DriesClose/Validation-PaRMMoSaHN): L-lysine biosynthesis IV
Organism: an organism or community that the file does not name
6 reactions and 4 genes.

- H+ + CoA + Homocitrate <-> H2O + 2-Oxoglutarate + Acetyl-CoA in the cytosol. acetyl-CoA:2-oxoglutarate C-acetyltransferase (thioester-hydrolysing, carboxymethyl forming) (EC 2.3.3.14, 4.1.3.21), no gene assigned.
- 2-Oxoglutarate + L-2-Aminoadipate <-> L-Glutamate + 2-Oxoadipate in the cytosol. L-2-Aminoadipate:2-oxoglutarate aminotransferase (EC 2.6.1.39), encoded by EABAIN_00200 or EABAIN_10010.
- NAD + Isocitrate -> CO2 + NADH + 2-Oxoglutarate in the cytosol. Isocitrate:NAD+ oxidoreductase (decarboxylating) (EC 1.1.1.87, 1.1.1.286), encoded by EABAIN_03355 or EABAIN_06450.
- NAD + Homoisocitrate -> CO2 + NADH + 2-Oxoadipate in the cytosol. (1R,2S)-1-hydroxybutane-1,2,4-tricarboxylate:NAD+ oxidoreductase (decarboxylating) (EC 1.1.1.87, 1.1.1.286), encoded by EABAIN_03355 or EABAIN_06450.
- NAD + D-threo-Isocitric acid -> CO2 + NADH + 2-Oxoglutarate in the cytosol. Isocitrate:NAD+ oxidoreductase (decarboxylating) (EC 1.1.1.87, 1.1.1.286), encoded by EABAIN_03355 or EABAIN_06450.
- NAD + D-erythro-Isocitric acid -> CO2 + NADH + 2-Oxoglutarate in the cytosol. Isocitrate:NAD+ oxidoreductase (decarboxylating) (EC 1.1.1.87, 1.1.1.286), encoded by EABAIN_03355 or EABAIN_06450.

Genes: EABAIN_03355, EABAIN_06450, EABAIN_00200, EABAIN_10010